# Lipoic acid metabolism - Methylomonas sp. DH-1
KEGG pathway mdh00785
Organism: Methylomonas sp. DH-1 (Prokaryotes > Bacteria > other Gammaproteobacteria > Methylomonas)
The steps and any description are KEGG's general ones. This genome's genes are matched to them by orthology.
Only part of this genome's gene assignments is listed here.
Class: Metabolism > Metabolism of cofactors and vitamins

Lipoic acid biosynthesis, plants and bacteria, octanoyl-ACP => dihydrolipoyl-E2/H (module M00881, complete in this genome)
(1) Octanoyl-[acp] => [Lipoyl-carrier protein E2]-N6-octanoyl-L-lysine. Octanoyl-[acp] + Lipoyl-carrier protein E2 <=> [Lipoyl-carrier protein E2]-N6-octanoyl-L-lysine + Acyl-carrier protein (R12427, EC 2.3.1.181). Catalysed by lipoyl(octanoyl) transferase: AYM39_14920.
(2) [Lipoyl-carrier protein E2]-N6-octanoyl-L-lysine => Enzyme N6-(dihydrolipoyl)lysine. Reaction R12423.
(3) From the substrate of step 1: Octanoyl-[acp] => [Glycine cleavage system H]-N6-octanoyl-L-lysine. Octanoyl-[acp] + Glycine cleavage system H <=> [Glycine cleavage system H]-N6-octanoyl-L-lysine + Acyl-carrier protein (R12428, EC 2.3.1.181). Catalysed by lipoyl(octanoyl) transferase: AYM39_14920.
(4) [Glycine cleavage system H]-N6-octanoyl-L-lysine => Dihydrolipoylprotein. Reaction R12424.

Further reactions
Pyruvate + Thiamin diphosphate => 2-(alpha-Hydroxyethyl)thiamine diphosphate. Pyruvate + Thiamin diphosphate <=> 2-(alpha-Hydroxyethyl)thiamine diphosphate + CO2 (R00014, EC 1.2.4.1). Catalysed by pyruvate dehydrogenase E1 component: aceE (AYM39_19380).
2-(alpha-Hydroxyethyl)thiamine diphosphate + Enzyme N6-(lipoyl)lysine <=> [Dihydrolipoyllysine-residue acetyltransferase] S-acetyldihydrolipoyllysine + Thiamin diphosphate (R03270, EC 1.2.4.1). Catalysed by pyruvate dehydrogenase E1 component: aceE.
[Protein]-S8-aminomethyldihydrolipoyllysine + Tetrahydrofolate <=> Dihydrolipoylprotein + 5,10-Methylenetetrahydrofolate + Ammonia (R04125, EC 2.1.2.10). Catalysed by glycine cleavage system T protein (aminomethyltransferase): gcvT (AYM39_05170).
2-Oxoglutarate + Thiamin diphosphate => 3-Carboxy-1-hydroxypropyl-ThPP. 2-Oxoglutarate + Thiamin diphosphate <=> 3-Carboxy-1-hydroxypropyl-ThPP + CO2 (R00621, EC 1.2.4.2). Catalysed by 2-oxoglutarate dehydrogenase E1 component: sucA (AYM39_11985).
3-Carboxy-1-hydroxypropyl-ThPP + Enzyme N6-(lipoyl)lysine <=> [Dihydrolipoyllysine-residue succinyltransferase] S-succinyldihydrolipoyllysine + Thiamin diphosphate (R03316, EC 1.2.4.2). Catalysed by 2-oxoglutarate dehydrogenase E1 component: sucA.
Links Thiamin diphosphate + 3-Methyl-2-oxobutanoic acid and 2-Methyl-1-hydroxypropyl-ThPP. 3-Methyl-2-oxobutanoic acid + Thiamin diphosphate <=> 2-Methyl-1-hydroxypropyl-ThPP + CO2 (R07599, EC 1.2.4.4). Catalysed by 2-oxoisovalerate dehydrogenase E1 component: AYM39_18915.
Links 2-Methyl-1-hydroxypropyl-ThPP + Enzyme N6-(lipoyl)lysine and Thiamin diphosphate + [Dihydrolipoyllysine-residue (2-methylpropanoyl)transferase] S-(2-methylpropanoyl)dihydrolipoyllysine. 2-Methyl-1-hydroxypropyl-ThPP + Enzyme N6-(lipoyl)lysine <=> [Dihydrolipoyllysine-residue (2-methylpropanoyl)transferase] S-(2-methylpropanoyl)dihydrolipoyllysine + Thiamin diphosphate (R07600, EC 1.2.4.4). Catalysed by 2-oxoisovalerate dehydrogenase E1 component: AYM39_18915.
Links Thiamin diphosphate + 4-Methyl-2-oxopentanoate and 3-Methyl-1-hydroxybutyl-ThPP. 4-Methyl-2-oxopentanoate + Thiamin diphosphate <=> 3-Methyl-1-hydroxybutyl-ThPP + CO2 (R07601, EC 1.2.4.4). Catalysed by 2-oxoisovalerate dehydrogenase E1 component: AYM39_18915.
Links 3-Methyl-1-hydroxybutyl-ThPP + Enzyme N6-(lipoyl)lysine and Thiamin diphosphate + [Dihydrolipoyllysine-residue (2-methylpropanoyl)transferase] S-(3-methylbutanoyl)dihydrolipoyllysine. 3-Methyl-1-hydroxybutyl-ThPP + Enzyme N6-(lipoyl)lysine <=> [Dihydrolipoyllysine-residue (2-methylpropanoyl)transferase] S-(3-methylbutanoyl)dihydrolipoyllysine + Thiamin diphosphate (R07602, EC 1.2.4.4). Catalysed by 2-oxoisovalerate dehydrogenase E1 component: AYM39_18915.
Links Thiamin diphosphate + (S)-3-Methyl-2-oxopentanoic acid and 2-Methyl-1-hydroxybutyl-ThPP. (S)-3-Methyl-2-oxopentanoic acid + Thiamin diphosphate <=> 2-Methyl-1-hydroxybutyl-ThPP + CO2 (R07603, EC 1.2.4.4). Catalysed by 2-oxoisovalerate dehydrogenase E1 component: AYM39_18915.
Links 2-Methyl-1-hydroxybutyl-ThPP + Enzyme N6-(lipoyl)lysine and Thiamin diphosphate + [Dihydrolipoyllysine-residue (2-methylpropanoyl)transferase] S-(2-methylbutanoyl)dihydrolipoyllysine. 2-Methyl-1-hydroxybutyl-ThPP + Enzyme N6-(lipoyl)lysine <=> [Dihydrolipoyllysine-residue (2-methylpropanoyl)transferase] S-(2-methylbutanoyl)dihydrolipoyllysine + Thiamin diphosphate (R07604, EC 1.2.4.4). Catalysed by 2-oxoisovalerate dehydrogenase E1 component: AYM39_18915.
[Dihydrolipoyllysine-residue succinyltransferase] S-glutaryldihydrolipoyllysine => Enzyme N6-(dihydrolipoyl)lysine + Glutaryl-CoA. Glutaryl-CoA + Enzyme N6-(dihydrolipoyl)lysine <=> CoA + [Dihydrolipoyllysine-residue succinyltransferase] S-glutaryldihydrolipoyllysine (R02571, EC 2.3.1.61). Catalysed by 2-oxoglutarate dehydrogenase E2 component (dihydrolipoamide succinyltransferase): AYM39_11990.
[Dihydrolipoyllysine-residue succinyltransferase] S-succinyldihydrolipoyllysine => Succinyl-CoA + Enzyme N6-(dihydrolipoyl)lysine. Succinyl-CoA + Enzyme N6-(dihydrolipoyl)lysine <=> CoA + [Dihydrolipoyllysine-residue succinyltransferase] S-succinyldihydrolipoyllysine (R02570, EC 2.3.1.61). Catalysed by 2-oxoglutarate dehydrogenase E2 component (dihydrolipoamide succinyltransferase): AYM39_11990.

Modules complete in this genome
Pyruvate oxidation, pyruvate => acetyl-CoA (M00307)
Lipoic acid biosynthesis, plants and bacteria, octanoyl-ACP => dihydrolipoyl-E2/H (M00881)
